suberin monomers biosynthesis in Bacteroides caecimuris
Subsystem of I48 (AGStecher/OMM12-Resource), a genome-scale metabolic model of Bacteroides caecimuris. It holds 55 reactions and 5 genes.

1. Butanoate:CoA ligase (AMP-forming), EC 6.2.1.2, 6.2.1.3
   ATP + CoA + Butyrate => H+ + AMP + PPi + Butyryl-CoA  (cytosol)
   Genes: QQR16101_1 or QQR16574_1 or QQR19030_1

2. 4-Coumarate:CoA ligase (AMP-forming), EC 6.2.1.12
   ATP + CoA + 4-Coumarate => H+ + AMP + PPi + 4-Coumaroyl-CoA  (cytosol)
   Genes: QQR15931_1

3. Caffeate:CoA ligase (AMP-forming), EC 6.2.1.12
   ATP + CoA + Caffeate => H+ + AMP + PPi + Caffeoyl-CoA  (cytosol)
   Genes: QQR15931_1

4. S-Adenosyl-L-methionine:caffeoyl-CoA 3-O-methyltransferase, EC 2.1.1.104
   S-Adenosyl-L-methionine + Caffeoyl-CoA <=> H+ + S-Adenosyl-homocysteine + Feruloyl-CoA  (cytosol)
   Genes: QQR15970_1

5. S-adenosyl-L-methionine:caffeoyl-CoA 3-O-methyltransferase, EC 2.1.1.104
   S-Adenosyl-L-methionine + 5-Hydroxyferuloyl-CoA <=> 2 H+ + S-Adenosyl-homocysteine + Sinapoyl-CoA  (cytosol)
   Genes: QQR15970_1

6. Ferulate:CoA ligase (AMP-forming), EC 6.2.1.34
   ATP + CoA + Ferulate => H+ + AMP + PPi + Feruloyl-CoA  (cytosol)
   Genes: QQR15931_1 or QQR16101_1

7. Sinapate:CoA ligase (AMP-forming), EC 6.2.1.12
   ATP + CoA + Sinapate => H+ + AMP + PPi + Sinapoyl-CoA  (cytosol)
   Genes: QQR15931_1

8. trans-Cinnamate:CoA ligase (AMP-forming), EC 6.2.1.12
   ATP + CoA + (E)-Cinnamate => H+ + AMP + PPi + Cinnamoyl-CoA  (cytosol)
   Genes: QQR15931_1

9. 4-coumarate:CoA ligase (AMP-forming), EC 6.2.1.12
   ATP + CoA + 5-Hydroxyferulate => AMP + PPi + 5-Hydroxyferuloyl-CoA  (cytosol)
   Genes: QQR15931_1

10. FACOAL140(ISO), EC 6.2.1.2, 6.2.1.3
   ATP + CoA + fa1 => AMP + PPi + fa1coa  (cytosol)
   Genes: QQR16101_1 or QQR16574_1 or QQR19030_1

11. FACOAL150(anteiso), EC 6.2.1.2, 6.2.1.3
   ATP + CoA + fa4 => AMP + PPi + fa4coa  (cytosol)
   Genes: QQR16101_1 or QQR16574_1 or QQR19030_1

12. FACOAL150(ISO), EC 6.2.1.2, 6.2.1.3
   ATP + CoA + fa3 => AMP + PPi + fa3coa  (cytosol)
   Genes: QQR16101_1 or QQR16574_1 or QQR19030_1

13. FACOAL160(ISO), EC 6.2.1.2, 6.2.1.3
   ATP + CoA + fa6 => AMP + PPi + fa6coa  (cytosol)
   Genes: QQR16101_1 or QQR16574_1 or QQR19030_1

14. FACOAL170(anteiso), EC 6.2.1.2, 6.2.1.3
   ATP + CoA + fa12 => AMP + PPi + fa12coa  (cytosol)
   Genes: QQR16101_1 or QQR16574_1 or QQR19030_1

15. FACOAL170(ISO), EC 6.2.1.2, 6.2.1.3
   ATP + CoA + fa11 => AMP + PPi + fa11coa  (cytosol)
   Genes: QQR16101_1 or QQR16574_1 or QQR19030_1

16. fatty-acid-CoA ligase (decanoate transport via vectoral Co-A coupling), EC 6.2.1.2, 6.2.1.3
   ATP [cytosol] + CoA [cytosol] + H+ [extracellular space] + Decanoate [extracellular space] => 2 H+ [cytosol] + AMP [cytosol] + PPi [cytosol] + Decanoyl-CoA [cytosol]
   Genes: QQR16101_1 or QQR16574_1 or QQR19030_1

17. decanoyl-CoA hydrolase, EC 3.1.2.2
   H2O + Decanoyl-CoA => H+ + CoA + Decanoate  (cytosol)

18. fatty-acid--CoA ligase (decanoate), peroxisomal, EC 6.2.1.2, 6.2.1.3
   ATP + CoA + Decanoate => H+ + AMP + PPi + Decanoyl-CoA  (cytosol)
   Genes: QQR16101_1 or QQR16574_1 or QQR19030_1

19. fatty-acid-CoA ligase (dodecanoate transport via vectoral Co-A coupling), EC 6.2.1.2, 6.2.1.3
   ATP [cytosol] + CoA [cytosol] + H+ [extracellular space] + ddca [extracellular space] => 2 H+ [cytosol] + AMP [cytosol] + PPi [cytosol] + Lauroyl-CoA [cytosol]
   Genes: QQR16101_1 or QQR16574_1 or QQR19030_1

20. lauroyl-CoA hydrolase, EC 3.1.2.2
   H2O + Lauroyl-CoA => H+ + CoA + ddca  (cytosol)

21. acyl-coenzyme A ligase, EC 6.2.1.2, 6.2.1.3
   ATP + CoA + ddca => H+ + AMP + PPi + Lauroyl-CoA  (cytosol)
   Genes: QQR16101_1 or QQR16574_1 or QQR19030_1

22. fatty-acid-CoA ligase (tetradecanoate transport via vectoral Co-A coupling), EC 6.2.1.2, 6.2.1.3
   ATP [cytosol] + CoA [cytosol] + H+ [extracellular space] + Myristic acid [extracellular space] => 2 H+ [cytosol] + AMP [cytosol] + PPi [cytosol] + Myristoyl-CoA [cytosol]
   Genes: QQR16101_1 or QQR16574_1 or QQR19030_1

23. myristoyl-CoA hydrolase, EC 3.1.2.2
   H2O + Myristoyl-CoA => H+ + CoA + Myristic acid  (cytosol)

24. acyl-coenzyme A ligase, EC 6.2.1.2, 6.2.1.3
   ATP + CoA + Myristic acid => H+ + AMP + PPi + Myristoyl-CoA  (cytosol)
   Genes: QQR16101_1 or QQR16574_1 or QQR19030_1

25. fatty-acid-CoA ligase (tetradecenoate transport via vectoral Co-A coupling), EC 6.2.1.2, 6.2.1.3
   ATP [cytosol] + CoA [cytosol] + H+ [extracellular space] + tetradecenoate [extracellular space] => H+ [cytosol] + AMP [cytosol] + PPi [cytosol] + Tetradecenoyl-CoA [cytosol]
   Genes: QQR16101_1 or QQR16574_1 or QQR19030_1

26. fatty-acid-CoA ligase (hexadecanoate transport via vectoral Co-A coupling), EC 6.2.1.2, 6.2.1.3
   ATP [cytosol] + CoA [cytosol] + H+ [extracellular space] + Palmitate [extracellular space] => 2 H+ [cytosol] + AMP [cytosol] + PPi [cytosol] + Palmitoyl-CoA [cytosol]
   Genes: QQR16101_1 or QQR16574_1 or QQR19030_1

27. Palmitoyl-CoA hydrolase, EC 3.1.2.2
   H2O + Palmitoyl-CoA => H+ + CoA + Palmitate  (cytosol)

28. Palmitate:CoA ligase (AMP-forming), EC 6.2.1.2, 6.2.1.3
   ATP + CoA + Palmitate => H+ + AMP + PPi + Palmitoyl-CoA  (cytosol)
   Genes: QQR16101_1 or QQR16574_1 or QQR19030_1

29. fatty-acid-CoA ligase (hexadecenoate transport via vectoral Co-A coupling), EC 6.2.1.2, 6.2.1.3
   ATP [cytosol] + CoA [cytosol] + H+ [extracellular space] + hexadecenoate [extracellular space] => H+ [cytosol] + AMP [cytosol] + PPi [cytosol] + Hexadecenoyl-CoA [cytosol]
   Genes: QQR16101_1 or QQR16574_1 or QQR19030_1

30. fatty-acid-CoA ligase (octadecanoate transport via vectoral Co-A coupling), EC 6.2.1.2, 6.2.1.3
   ATP [cytosol] + CoA [cytosol] + H+ [extracellular space] + ocdca [extracellular space] => 2 H+ [cytosol] + AMP [cytosol] + PPi [cytosol] + strcoa [cytosol]
   Genes: QQR16101_1 or QQR16574_1 or QQR19030_1

31. Stearoyl-CoA hydrolase, EC 3.1.2.2
   H2O + strcoa => H+ + CoA + ocdca  (cytosol)

32. acyl-coenzyme A ligase, EC 6.2.1.2, 6.2.1.3
   ATP + CoA + ocdca => H+ + AMP + PPi + strcoa  (cytosol)
   Genes: QQR16101_1 or QQR16574_1 or QQR19030_1

33. fatty-acid-CoA ligase (octadecenoate transport via vectoral Co-A coupling), EC 6.2.1.2, 6.2.1.3
   ATP [cytosol] + CoA [cytosol] + H+ [extracellular space] + octadecenoate [extracellular space] => H+ [cytosol] + AMP [cytosol] + PPi [cytosol] + Octadecenoyl-CoA [cytosol]
   Genes: QQR16101_1 or QQR16574_1 or QQR19030_1

34. fatty-acid-CoA ligase (hexanoate transport via vectoral Co-A coupling), EC 6.2.1.2, 6.2.1.3
   ATP [cytosol] + CoA [cytosol] + H+ [extracellular space] + Hexanoate [extracellular space] => 2 H+ [cytosol] + AMP [cytosol] + PPi [cytosol] + Hexanoyl-CoA [cytosol]
   Genes: QQR16101_1 or QQR16574_1 or QQR19030_1

35. fatty-acid-CoA ligase (octanoate transport via vectoral Co-A coupling), EC 6.2.1.2, 6.2.1.3
   ATP [cytosol] + CoA [cytosol] + H+ [extracellular space] + octanoate [extracellular space] => 2 H+ [cytosol] + AMP [cytosol] + PPi [cytosol] + Octanoyl-CoA [cytosol]
   Genes: QQR16101_1 or QQR16574_1 or QQR19030_1

36. octanoyl-CoA ligase, EC 6.2.1.2, 6.2.1.3
   ATP + CoA + octanoate => H+ + AMP + PPi + Octanoyl-CoA  (cytosol)
   Genes: QQR16101_1 or QQR16574_1 or QQR19030_1

37. fatty-acid--CoA ligase (octadecynoate), EC 6.2.1.2, 6.2.1.3
   ATP + CoA + octadecynoate => AMP + PPi + Octadecynoyl-CoA  (cytosol)
   Genes: QQR16101_1 or QQR16574_1 or QQR19030_1

38. fatty-acid--CoA ligase (Iso-C16:1), EC 6.2.1.2, 6.2.1.3
   ATP + CoA + Fatty acid (Iso-C16:1) <=> H+ + AMP + PPi + Iso-C16:1 CoA  (cytosol)
   Genes: QQR16101_1 or QQR16574_1 or QQR19030_1

39. fatty-acid--CoA ligase (anteiso-C17:1), EC 6.2.1.2, 6.2.1.3
   ATP + CoA + Fatty acid (Anteiso-C17:1) <=> H+ + AMP + PPi + Anteiso-C17:1 CoA  (cytosol)
   Genes: QQR16101_1 or QQR16574_1 or QQR19030_1

40. fatty-acid--CoA ligase (Iso-C17:1), EC 6.2.1.2, 6.2.1.3
   ATP + CoA + Fatty acid (Iso-C17:1) <=> H+ + AMP + PPi + Iso-C17:1 CoA  (cytosol)
   Genes: QQR16101_1 or QQR16574_1 or QQR19030_1

41. fatty-acid--CoA ligase (Iso-C14:0), EC 6.2.1.2, 6.2.1.3
   ATP + CoA + fa1 => AMP + PPi + Iso-C14:0 CoA  (cytosol)
   Genes: QQR16101_1 or QQR16574_1 or QQR19030_1

42. fatty-acid--CoA ligase (anteiso-C15:0), EC 6.2.1.2, 6.2.1.3
   ATP + CoA + fa4 => AMP + PPi + Anteiso-C15:0 CoA  (cytosol)
   Genes: QQR16101_1 or QQR16574_1 or QQR19030_1

43. fatty-acid--CoA ligase (Iso-C15:0), EC 6.2.1.2, 6.2.1.3
   ATP + CoA + fa3 => AMP + PPi + Iso-C15:0 CoA  (cytosol)
   Genes: QQR16101_1 or QQR16574_1 or QQR19030_1

44. fatty-acid--CoA ligase (Iso-C16:0), EC 6.2.1.2, 6.2.1.3
   ATP + CoA + fa6 => AMP + PPi + Iso-C16:0 CoA  (cytosol)
   Genes: QQR16101_1 or QQR16574_1 or QQR19030_1

45. fatty-acid--CoA ligase (Iso-C17:0), EC 6.2.1.2, 6.2.1.3
   ATP + CoA + fa11 => AMP + PPi + Iso-C17:0 CoA  (cytosol)
   Genes: QQR16101_1 or QQR16574_1 or QQR19030_1

46. Icosanoyl-CoA hydrolase, EC 3.1.2.2
   H2O + Icosanoyl-CoA => 2 H+ + CoA + Arachidic acid  (cytosol)

47. Oleoyl-CoA hydrolase, EC 3.1.2.2
   H2O + Oleoyl-CoA => H+ + CoA + Oleate  (cytosol)

48. acyl coa transferase (c18:1(c9)), EC 6.2.1.2, 6.2.1.3
   ATP + CoA + Oleate => H+ + AMP + PPi + cis-octadec-9-enoyl-coa  (cytosol)
   Genes: QQR16101_1 or QQR16574_1 or QQR19030_1

49. Linoleoyl-CoA hydrolase, EC 3.1.2.2
   H2O + Linoleoyl-CoA => 2 H+ + CoA + Linoleate  (cytosol)

50. rxn11713, EC 3.1.2.2
   H2O + alpha-Linolenoyl-CoA => 2 H+ + CoA + Linolenate  (cytosol)

51. rxn11714, EC 3.1.2.2
   H2O + (5Z,8Z,11Z,14Z,17Z)-Icosapentaenoyl-CoA => 2 H+ + CoA + Eicosapentaenoic acid  (cytosol)

52. rxn11715, EC 3.1.2.2
   H2O + (4Z,7Z,10Z,13Z,16Z,19Z)-Docosahexaenoyl-CoA => 2 H+ + CoA + Docosahexaenoic acid  (cytosol)

53. rxn11716, EC 3.1.2.2
   H2O + gamma-Linolenoyl-CoA => 2 H+ + CoA + Gamolenic acid  (cytosol)

54. rxn11717, EC 3.1.2.2
   H2O + 8,11,14-Icosatrienoyl-CoA => 2 H+ + CoA + 8,11,14-Icosatrienoate  (cytosol)

55. rxn11718, EC 3.1.2.2
   H2O + Arachidonyl-CoA => 2 H+ + CoA + Arachidonate  (cytosol)

Genes: QQR16101_1, QQR16574_1, QQR19030_1, QQR15931_1, QQR15970_1